One subsystem of Pseudomonas_aeruginosa_BLD15_1_SEED_model (liaochen1988/Source_code_for_Pseudomonas_Metabolomics_Paper), a genome-scale metabolic model of Pseudomonas aeruginosa: 13 reactions and 13 genes.
The model file names no subsystems; reactions are grouped by the subsystem or pathway that their identifiers have in BiGG, VMH, KEGG or MetaCyc, so a group may be only a fragment of its pathway.

1. chorismate:L-glutamine aminotransferase, EC 2.6.1.85
   L-Glutamine + Chorismate ⇌ L-Glutamate + ADC  (cytosol_0)
   Genes: fig|287.6641.peg.720 or fig|287.6641.peg.720 or fig|287.6641.peg.3980

2. 7,8-dihydropteroate:L-glutamate ligase (ADP-forming), EC 6.3.2.12, 6.3.2.17
   ATP + L-Glutamate + Dihydropteroate → ADP + Phosphate + H+ + Dihydrofolate  (cytosol_0)
   Genes: fig|287.6641.peg.1999 and fig|287.6641.peg.1999

3. Tetrahydrofolate:L-glutamate gamma-ligase (ADP-forming), EC 6.3.2.17
   ATP + L-Glutamate + Tetrahydrofolate → ADP + Phosphate + H+ + THF-L-glutamate  (cytosol_0)
   Genes: fig|287.6641.peg.1999 and fig|287.6641.peg.1999

4. 4-amino-4-deoxychorismate pyruvate-lyase, EC 4.1.3.38
   ADC → Pyruvate + H+ + ABEE  (cytosol_0)
   Genes: fig|287.6641.peg.2198

5. 2 amino 4 hydroxy 6 hydroxymethyl 7 8 dihydropteridine diphosphate 4 aminobenzoate 2 amino 4 hydroxydihydropteridine 6 methenyltransferase, EC 2.5.1.15
   ABEE + 2-Amino-4-hydroxy-6-hydroxymethyl-7-8-dihydropteridinediphosphate → PPi + H+ + Dihydropteroate  (cytosol_0)
   Genes: fig|287.6641.peg.5665 or fig|287.6641.peg.1953

6. 2 amino 4 hydroxy 6 hydroxymethyl 7 8 dihydropteridine 4 aminobenzoate 2 amino 4 hydroxydihydropteridine 6 methenyltransferase, EC 2.5.1.15
   ABEE + 6-hydroxymethyl dihydropterin ⇌ H2O + Dihydropteroate  (cytosol_0)
   Genes: fig|287.6641.peg.5665 or fig|287.6641.peg.1953

7. GTP 8 9 hydrolase, EC 3.5.4.16
   H2O + GTP → Formamidopyrimidine nucleoside triphosphate  (cytosol_0)
   Genes: (fig|287.6641.peg.4067 or fig|287.6641.peg.1662) or fig|287.6641.peg.6591

8. formamidopyrimidine nucleoside triphosphate amidohydrolase, EC 3.5.4.16
   H2O + Formamidopyrimidine nucleoside triphosphate ⇌ Formate + H+ + 2,5-Diaminopyrimidine nucleoside triphosphate  (cytosol_0)
   Genes: (fig|287.6641.peg.1662 or fig|287.6641.peg.4067) or fig|287.6641.peg.6591

9. 2 5 Diaminopyrimidine nucleoside triphosphate mutase, EC 3.5.4.16
   2,5-Diaminopyrimidine nucleoside triphosphate ⇌ 2,5-Diamino-6-(5'-triphosphoryl-3',4'-trihydroxy-2'-oxopentyl)- amino-4-oxopyrimidine  (cytosol_0)
   Genes: (fig|287.6641.peg.4067 or fig|287.6641.peg.1662) or fig|287.6641.peg.6591

10. 2 Amino 4 hydroxy 6 erythro 1 2 3 trihydroxypropyl dihydropteridine triphosphate hydrolase, EC 3.5.4.16
   2,5-Diamino-6-(5'-triphosphoryl-3',4'-trihydroxy-2'-oxopentyl)- amino-4-oxopyrimidine → H2O + 7,8-Dihydroneopterin 3'-triphosphate  (cytosol_0)
   Genes: (fig|287.6641.peg.4067 or fig|287.6641.peg.1662) or fig|287.6641.peg.6591

11. 2 Amino 4 hydroxy 6 erythro 1 2 3 trihydroxypropyl dihydropteridine triphosphate phosphohydrolase alkaline optimum, EC 3.1.3.1
   3 H2O + 7,8-Dihydroneopterin 3'-triphosphate → 3 Phosphate + 3 H+ + Dihydroneopterin  (cytosol_0)
   Genes: fig|287.6641.peg.1812

12. 2 amino 4 hydroxy 6 D erythro 1 2 3 trihydroxypropyl 7 8 dihydropteridine glycolaldehyde lyase, EC 4.1.2.25
   Dihydroneopterin ⇌ Glycolaldehyde + 6-hydroxymethyl dihydropterin  (cytosol_0)
   Genes: fig|287.6641.peg.655

13. ATP 2 amino 4 hydroxy 6 hydroxymethyl 7 8 dihydropteridine 6 pyrophosphotransferase, EC 2.7.6.3
   ATP + 6-hydroxymethyl dihydropterin ⇌ AMP + H+ + 2-Amino-4-hydroxy-6-hydroxymethyl-7-8-dihydropteridinediphosphate  (cytosol_0)
   Genes: fig|287.6641.peg.656 or fig|287.6641.peg.5642

Genes: fig|287.6641.peg.5665, fig|287.6641.peg.1953, fig|287.6641.peg.655, fig|287.6641.peg.4067, fig|287.6641.peg.1662, fig|287.6641.peg.6591, fig|287.6641.peg.656, fig|287.6641.peg.5642, fig|287.6641.peg.1812, fig|287.6641.peg.2198, fig|287.6641.peg.720, fig|287.6641.peg.3980, fig|287.6641.peg.1999

Subsystem: Folate biosynthesis